A KEGG organism pathway
Organism: Pyxidicoccus parkwayensis (Prokaryotes > Bacteria > Myxococcota > Pyxidicoccus)
Genes are placed on KEGG's reference pathway by orthology. The organism may not use every step.
Only part of this genome's gene assignments is listed here.

[Reaction sequence 1 (genes listed for only part of it)]
Step 1: D-Fructose 6-phosphate => D-Glucosamine 6-phosphate. L-Glutamine + D-Fructose 6-phosphate <=> L-Glutamate + D-Glucosamine 6-phosphate (R00768, EC 2.6.1.16). Catalysed by glutamine---fructose-6-phosphate transaminase (isomerizing): glmS (JY651_31725).
Step 2: D-Glucosamine 6-phosphate => alpha-D-Glucosamine 1-phosphate. alpha-D-Glucosamine 1-phosphate <=> D-Glucosamine 6-phosphate (R02060, EC 5.4.2.10). Catalysed by phosphoglucosamine mutase: JY651_10400.
Step 3: alpha-D-Glucosamine 1-phosphate => N-Acetyl-alpha-D-glucosamine 1-phosphate. Acetyl-CoA + alpha-D-Glucosamine 1-phosphate <=> CoA + N-Acetyl-alpha-D-glucosamine 1-phosphate (R05332, EC 2.3.1.157). Catalysed by bifunctional UDP-N-acetylglucosamine pyrophosphorylase / glucosamine-1-phosphate N-acetyltransferase: glmU (JY651_31730).
Step 4: N-Acetyl-alpha-D-glucosamine 1-phosphate => UDP-N-acetyl-alpha-D-glucosamine. UTP + N-Acetyl-alpha-D-glucosamine 1-phosphate <=> Diphosphate + UDP-N-acetyl-alpha-D-glucosamine (R00416, EC 2.7.7.23). Catalysed by bifunctional UDP-N-acetylglucosamine pyrophosphorylase / glucosamine-1-phosphate N-acetyltransferase: glmU.
Step 5: UDP-N-acetyl-alpha-D-glucosamine => UDP-N-acetyl-3-(1-carboxyvinyl)-D-glucosamine. Phosphoenolpyruvate + UDP-N-acetyl-alpha-D-glucosamine <=> UDP-N-acetyl-3-(1-carboxyvinyl)-D-glucosamine + Orthophosphate (R00660, EC 2.5.1.7). Catalysed by UDP-N-acetylglucosamine 1-carboxyvinyltransferase: murA (JY651_07105).
Step 6: UDP-N-acetyl-3-(1-carboxyvinyl)-D-glucosamine => UDP-N-acetylmuramate. Reaction R03191 or R03192.

[Reaction sequence 2 (genes listed for only part of it)]
Step 1: D-Ribulose 5-phosphate => D-Arabinose 5-phosphate. Reaction R01530.
Step 2: D-Arabinose 5-phosphate => 3-Deoxy-D-manno-octulosonate 8-phosphate. 3-Deoxy-D-manno-octulosonate 8-phosphate + Orthophosphate <=> Phosphoenolpyruvate + D-Arabinose 5-phosphate + H2O (R03254, EC 2.5.1.55). Catalysed by 2-dehydro-3-deoxyphosphooctonate aldolase (KDO 8-P synthase): kdsA (JY651_33460).
Step 3: 3-Deoxy-D-manno-octulosonate 8-phosphate => 3-Deoxy-D-manno-octulosonate. Reaction R03350.
Step 4: 3-Deoxy-D-manno-octulosonate => CMP-3-deoxy-D-manno-octulosonate. CTP + 3-Deoxy-D-manno-octulosonate <=> Diphosphate + CMP-3-deoxy-D-manno-octulosonate (R03351, EC 2.7.7.38). Catalysed by 3-deoxy-manno-octulosonate cytidylyltransferase (CMP-KDO synthetase): kdsB (JY651_33430).

[Reaction sequence 3 (genes listed for only part of it)]
Step 1: D-Glucose 1-phosphate => dTDP-glucose. dTTP + D-Glucose 1-phosphate <=> Diphosphate + dTDP-glucose (R02328, EC 2.7.7.24). Catalysed by glucose-1-phosphate thymidylyltransferase: rfbA (JY651_09215).
Step 2: dTDP-glucose => dTDP-4-oxo-6-deoxy-D-glucose. Reaction R06513.
Step 3: dTDP-4-oxo-6-deoxy-D-glucose <=> dTDP-4-dehydro-beta-L-rhamnose (R06514, EC 5.1.3.13). Catalysed by dTDP-4-dehydrorhamnose 3,5-epimerase: rfbC (JY651_09220).
Step 4: dTDP-4-dehydro-beta-L-rhamnose => dTDP-L-rhamnose. Reaction R02777.

[Further reactions]
D-glycero-beta-D-manno-Heptose 1-phosphate => ADP-D-glycero-beta-D-manno-heptose. ATP + D-glycero-beta-D-manno-Heptose 1-phosphate <=> Diphosphate + ADP-D-glycero-beta-D-manno-heptose (R05644, EC 2.7.7.70). Catalysed by D-glycero-beta-D-manno-heptose 1-phosphate adenylyltransferase: JY651_08580.
GDP-mannose => GDP-4-dehydro-6-deoxy-D-mannose. GDP-mannose <=> GDP-4-dehydro-6-deoxy-D-mannose + H2O (R00888, EC 4.2.1.47). Catalysed by GDPmannose 4,6-dehydratase: gmd (JY651_04890).
alpha-D-Glucose => alpha-D-Glucose 6-phosphate. ATP + alpha-D-Glucose <=> ADP + alpha-D-Glucose 6-phosphate (R01786, EC 2.7.1.2). Catalysed by glucokinase: JY651_48630.
dTDP-3-amino-3,6-dideoxy-D-glucose => dTDP-D-mycaminose. dTDP-3-amino-3,6-dideoxy-D-glucose + 2 S-Adenosyl-L-methionine <=> dTDP-D-mycaminose + 2 S-Adenosyl-L-homocysteine + 2 H+ (R06439, EC 2.1.1.235). Catalysed by dTDP-3-amino-3,6-dideoxy-alpha-D-glucopyranose N,N-dimethyltransferase: JY651_27515.
UDP-N-acetyl-alpha-D-glucosamine <=> UDP-N-acetyl-D-mannosamine (R00420, EC 5.1.3.14). Catalysed by UDP-N-acetylglucosamine 2-epimerase (non-hydrolysing): wecB (JY651_33425).
D-Glucose 1-phosphate => ADP-glucose. ATP + D-Glucose 1-phosphate <=> Diphosphate + ADP-glucose (R00948, EC 2.7.7.27). Catalysed by glucose-1-phosphate adenylyltransferase: glgC (JY651_30735), glgC (JY651_47210).
alpha-D-Glucose 6-phosphate <=> D-Fructose 6-phosphate (R13199, EC 5.3.1.9). Catalysed by glucose-6-phosphate isomerase: JY651_45225.

Name of this pathway: Biosynthesis of nucleotide sugars - Pyxidicoccus parkwayensis
KEGG pathway ppak01250
Class: Pathway map

[Modules complete in this genome]
CMP-KDO biosynthesis, ribulose-5P => CMP-KDO (M00063)
dTDP-L-Rha biosynthesis, Glc-1P => dTDP-L-Rha (M00793)
UDP-GlcNAc biosynthesis, prokaryotes, Fru-6P => UDP-GlcNAc (M00909)
UDP-MurNAc biosynthesis, Fru-6P => UDP-MurNAc (M00995)
GDP-D-Rha biosynthesis, GDP-Man => GDP-D-Rha (M01018)
